Valine, leucine, and isoleucine metabolism in Escherichia coli DEC10E
Subsystem of AGORA2 Escherichia coli DEC10E, a genome-scale metabolic model of Escherichia coli DEC10E, version 2.01. It holds 32 reactions and 41 genes.

1. acyl-CoA dehydrogenase (Isobutiryl-CoA), EC 1.3.8.1
   2 isobutyryl-CoA(4-) + O2 => 2 2-Methylprop-2-enoyl-CoA + 2 Water  (cytosol)
   Genes: BE83_RS22085

2. (2S)-alpha-Leucine 2,3-aminomutase
   L-leucine <=> (3R)-beta-Leucine  (cytosol)
   Genes: BE83_RS11505

3. dihydroxy-acid dehydratase (2,3-dihydroxy-3-methylbutanoate), EC 4.2.1.9
   (R)-2,3-Dihydroxy-3-methylbutanoate => 3-methyl-2-oxobutanoate + Water  (cytosol)
   Genes: 868184.3.4343.peg

4. 3-methyl-2-oxobutanoate synthase, EC 2.3.3.13, 4.1.3.12
   3-Carboxy-3-hydroxy-4-methylpentanoate + Coenzyme A + proton <=> 3-methyl-2-oxobutanoate + Acetyl-CoA + Water  (cytosol)
   Genes: 868184.3.94.peg

5. Valine Transaminase, EC 2.6.1.42, 2.6.1.6
   2-Oxoglutarate + L-valine <=> 3-methyl-2-oxobutanoate + L-glutamate  (cytosol)
   Genes: 868184.3.4344_18.peg

6. Valine-pyruvate aminotransferase, reversible, EC 2.6.1.66
   Pyruvate + L-valine <=> 3-methyl-2-oxobutanoate + L-alanine  (cytosol)
   Genes: 868184.3.4092.peg

7. Isoleucine Transaminase, EC 2.6.1.42
   2-Oxoglutarate + L-isoleucine <=> 3-methyl-2-oxopentanoate + L-glutamate  (cytosol)
   Genes: 868184.3.4344_18.peg

8. 2-oxoisovalerate dehydrogenase (acylating; 3-methyl-2-oxopentanoate), EC 1.2.1.25
   3-methyl-2-oxopentanoate + Coenzyme A + Nicotinamide adenine dinucleotide => 2-methylbutanoyl-CoA(4-) + Carbon dioxide + Nicotinamide adenine dinucleotide - reduced  (cytosol)

9. (S)-2-methylbutanoyl-CoA:oxygen 2,3-oxidoreductase, EC 1.3.8.1
   2 2-methylbutanoyl-CoA(4-) + O2 => 2 2-methylcrotonoyl-CoA(4-) + 2 Water  (cytosol)
   Genes: BE83_RS22085

10. Leucine Transaminase, EC 2.6.1.42, 2.6.1.6, 2.6.1.67
   2-Oxoglutarate + L-leucine <=> 4-methyl-2-oxopentanoate + L-glutamate  (cytosol)
   Genes: 868184.3.4344_18.peg

11. 2-oxoisovalerate dehydrogenase (acylating; 4-methyl-2-oxopentaoate), EC 1.2.1.25
   4-methyl-2-oxopentanoate + Coenzyme A + Nicotinamide adenine dinucleotide <=> Carbon dioxide + Isovaleryl-CoA + Nicotinamide adenine dinucleotide - reduced  (cytosol)

12. 3 hydroxyisobutyrate dehydrogenase, EC 1.1.1.31
   3-hydroxy-2-methylpropanoate + Nicotinamide adenine dinucleotide => 2-methyl-3-oxopropanoate + proton + Nicotinamide adenine dinucleotide - reduced  (cytosol)
   Genes: BE83_RS11055 or BE83_RS04100

13. (2R,3S)-3-methylmalate:NAD+ oxidoreductase
   D-erythro-3-Methylmalate + Nicotinamide adenine dinucleotide => 2-Oxobutanoate + Carbon dioxide + Nicotinamide adenine dinucleotide - reduced  (cytosol)
   Genes: 868184.3.93.peg

14. (S)-2-Aceto-2-hydroxybutanoate pyruvate-lyase (carboxylating), EC 2.2.1.6
   2-Oxobutanoate + Hydroxy ethyl Thiamin diphosphate <=> (S)-2-Aceto-2-hydroxybutanoate + Thiamine diphosphate  (cytosol)
   Genes: 868184.3.3414_7.peg or 868184.3.4345_7.peg or 868184.3.4346_6.peg or 868184.3.4437_6.peg or 868184.3.4438_7.peg or 868184.3.98_6.peg or 868184.3.99_7.peg

15. (S)-2-Aceto-2-hydroxybutanoate isomerase, EC 1.1.1.86, 5.4.99.3
   (S)-2-Aceto-2-hydroxybutanoate <=> (R)-3-Hydroxy-3-methyl-2-oxopentanoate  (cytosol)
   Genes: (WP_000024951.1 or BE83_RS03740) or (WP_000024951.1 or BE83_RS03740)

16. (R)-2,3-Dihydroxy-3-methylpentanoate:NADP+ oxidoreductase, EC 1.1.1.86
   (R)-2,3-Dihydroxy-3-methylpentanoate + Nicotinamide adenine dinucleotide phosphate <=> (R)-3-Hydroxy-3-methyl-2-oxopentanoate + proton + Nicotinamide adenine dinucleotide phosphate - reduced  (cytosol)
   Genes: (WP_000024951.1 or BE83_RS03740) or (WP_000024951.1 or BE83_RS03740)

17. ketol-acid reductoisomerase (2-Acetolactate), EC 1.1.1.86
   (S)-2-Aceto-2-hydroxybutanoate + proton + Nicotinamide adenine dinucleotide phosphate - reduced <=> (R)-2,3-Dihydroxy-3-methylpentanoate + Nicotinamide adenine dinucleotide phosphate  (cytosol)
   Genes: 868184.3.4339.peg

18. Dihydroxy-acid dehydratase (2,3-dihydroxy-3-methylpentanoate), EC 4.2.1.9
   (R)-2,3-Dihydroxy-3-methylpentanoate => 3-methyl-2-oxopentanoate + Water  (cytosol)
   Genes: 868184.3.4343.peg

19. pyruvatethiamin diphosphate acetaldehydetransferase, EC 2.2.1.6
   proton + Pyruvate + Thiamine diphosphate => Carbon dioxide + Hydroxy ethyl Thiamin diphosphate  (cytosol)
   Genes: ((BE83_RS03230 or BE83_RS03710 or BE83_RS0125470 or BE83_RS22890 or BE83_RS08020 or WP_001252744.1) and (BE83_RS03705 or BE83_RS22895 or BE83_RS03235)) or (BE83_RS22740 or WP_000003820.1) or (WP_001315617.1 or WP_000168480.1)

20. 2-Acetolactate pyruvate-lyase (carboxylating), EC 2.2.1.6
   (S)-2-Acetolactate + Thiamine diphosphate <=> Hydroxy ethyl Thiamin diphosphate + Pyruvate  (cytosol)
   Genes: 868184.3.3414_7.peg or 868184.3.4345_7.peg or 868184.3.4346_6.peg or 868184.3.4437_6.peg or 868184.3.4438_7.peg or 868184.3.98_6.peg or 868184.3.99_7.peg

21. acetolactate synthase, EC 2.2.1.6
   proton + 2 Pyruvate => (S)-2-Acetolactate + Carbon dioxide  (cytosol)
   Genes: WP_001315617.1 or WP_000168480.1

22. (S)-2-Acetolactate isomerase, EC 5.4.99.3, 1.1.1.86
   (S)-2-Acetolactate <=> 2-Oxo-3-hydroxyisovalerate  (cytosol)
   Genes: 868184.3.4339.peg

23. ketol-acid reductoisomerase (2,3-dihydroxy-3-methylbutanoate), EC 1.1.1.86
   (R)-2,3-Dihydroxy-3-methylbutanoate + Nicotinamide adenine dinucleotide phosphate <=> 2-Oxo-3-hydroxyisovalerate + proton + Nicotinamide adenine dinucleotide phosphate - reduced  (cytosol)
   Genes: 868184.3.4339.peg

24. ketol-acid reductoisomerase (2,3-dihydroxy-3-methylbutanoate), EC 1.1.1.86
   (R)-2,3-Dihydroxy-3-methylbutanoate + Nicotinamide adenine dinucleotide phosphate <=> (S)-2-Acetolactate + proton + Nicotinamide adenine dinucleotide phosphate - reduced  (cytosol)
   Genes: 868184.3.4339.peg

25. Lipoamide synthase, EC 1.2.4.1
   S-Acetyldihydrolipoamide + Thiamine diphosphate => Hydroxy ethyl Thiamin diphosphate + lipoamide  (cytosol)
   Genes: BE83_RS22740 or WP_000003820.1

26. 3-isopropylmalate dehydrogenase (EC 1.1.1.85)
   3-Carboxy-2-hydroxy-4-methylpentanoate + Nicotinamide adenine dinucleotide <=> 3-Carboxy-4-methyl-2-oxopentanoate + proton + Nicotinamide adenine dinucleotide - reduced  (cytosol)
   Genes: 868184.3.93.peg

27. 2-Oxo-4-methyl-3-carboxypentanoate decarboxylation, EC 1.1.1.85
   3-Carboxy-4-methyl-2-oxopentanoate + proton => 4-methyl-2-oxopentanoate + Carbon dioxide  (cytosol)

28. 3-isopropylmalate dehydratase, EC 4.2.1.33
   3-Carboxy-2-hydroxy-4-methylpentanoate <=> 2-Isopropylmaleate + Water  (cytosol)
   Genes: 868184.3.91_16.peg or 868184.3.92_15.peg

29. 2-isopropylmalate hydratase, EC 4.2.1.33
   2-Isopropylmaleate + Water <=> 3-Carboxy-3-hydroxy-4-methylpentanoate  (cytosol)
   Genes: 868184.3.91_16.peg or 868184.3.92_15.peg

30. 2-Methylacetyl-CoA thiolase, EC 2.3.1.16
   2-methylacetoacetyl-CoA(4-) + Coenzyme A => Acetyl-CoA + Propanoyl-CoA  (cytosol)
   Genes: WP_000438743.1 or WP_000531954.1 or BE83_RS11680 or BE83_RS11050 or BE83_RS04095

31. Methylmalonyl Coenzyme A Decarboxylase, EC 4.1.1.9
   proton + (S)-methylmalonyl-CoA(5-) => Carbon dioxide + Propanoyl-CoA  (cytosol)
   Genes: BE83_RS08435 or WP_000122080.1

32. (2R,3S)-2-methylmalyl-CoA hydro-lyase (2-methylfumaryl-CoA-forming)
   L-erythro-3-Methylmalyl-CoA <=> Water + proton + Mesaconyl-CoA  (cytosol)
   Genes: BE83_RS04100 or BE83_RS11055

Genes: WP_000024951.1, BE83_RS03740, 868184.3.94.peg, 868184.3.3414_7.peg, 868184.3.4345_7.peg, 868184.3.4346_6.peg, 868184.3.4437_6.peg, 868184.3.4438_7.peg, 868184.3.98_6.peg, 868184.3.99_7.peg, WP_001315617.1, WP_000168480.1, BE83_RS03230, BE83_RS03710, BE83_RS0125470, BE83_RS22890, BE83_RS08020, WP_001252744.1, BE83_RS03705, BE83_RS22895, BE83_RS03235, BE83_RS22740, WP_000003820.1, BE83_RS22085, 868184.3.4339.peg, BE83_RS11505, 868184.3.4343.peg, BE83_RS11055, BE83_RS04100, 868184.3.4344_18.peg, 868184.3.93.peg, 868184.3.91_16.peg, 868184.3.92_15.peg, WP_000438743.1, WP_000531954.1, BE83_RS11680, BE83_RS11050, BE83_RS04095, BE83_RS08435, WP_000122080.1, 868184.3.4092.peg